One subsystem of Solanum_lycopersicum_SEED_model (dengxiao01/model_contorl), a genome-scale metabolic model of Solanum lycopersicum: 5 reactions and 16 genes.
The model file names no subsystems; reactions are grouped by the subsystem or pathway that their identifiers have in BiGG, VMH, KEGG or MetaCyc, so a group may be only a fragment of its pathway.

1. acyl coa transferase (c18:1(c9)), EC 6.2.1.3
   ATP + CoA + Oleate => PPi + AMP + H+ + cis-octadec-9-enoyl-coa  (endoplasmic_Reticulum_0)
   Genes: Solyc09g075770.1.1 or Solyc01g109180.2.1 or Solyc08g082280.2.1 or Solyc07g045290.2.1 or Solyc01g095750.2.1 or Solyc08g008310.2.1 or Solyc09g075790.2.1 or Solyc12g009040.1.1 or Solyc01g079240.2.1 or Solyc11g018580.1.1 or Solyc01g099100.2.1

2. acyl coa transferase (c18:1(c9)), EC 6.2.1.3
   ATP + CoA + Oleate => PPi + AMP + H+ + cis-octadec-9-enoyl-coa  (peroxisome_0)
   Genes: Solyc09g075770.1.1 or Solyc01g109180.2.1 or Solyc08g082280.2.1 or Solyc07g045290.2.1 or Solyc01g095750.2.1 or Solyc08g008310.2.1 or Solyc09g075790.2.1 or Solyc12g009040.1.1 or Solyc01g079240.2.1 or Solyc11g018580.1.1 or Solyc01g099100.2.1

3. RXN-7903, EC 1.14.19.2
   O2 + Stearoyl-[acyl-carrier protein] + Reduced-ferredoxins <=> 2 H2O + O-(S-(9Z)-octadecenoylpantetheine-4'-phosphoryl)-L-serine residue + Oxidized-ferredoxins  (stroma_0)
   Genes: Solyc06g053480.2.1 or Solyc11g008680.1.1 or Solyc03g063110.2.1

4. oleoyl acyl carrier protein hydrolase d0, EC 3.1.2.14
   H2O + H+ + O-(S-(9Z)-octadecenoylpantetheine-4'-phosphoryl)-L-serine residue <=> Oleate + ACP  (stroma_0)
   Genes: Solyc06g083380.2.1 or Solyc12g006930.1.1

5. acyl coa transferase (c18:1(c9)), EC 6.2.1.3
   ATP + CoA + Oleate => PPi + AMP + H+ + cis-octadec-9-enoyl-coa  (stroma_0)
   Genes: Solyc09g075770.1.1 or Solyc01g109180.2.1 or Solyc08g082280.2.1 or Solyc07g045290.2.1 or Solyc01g095750.2.1 or Solyc08g008310.2.1 or Solyc09g075790.2.1 or Solyc12g009040.1.1 or Solyc01g079240.2.1 or Solyc11g018580.1.1 or Solyc01g099100.2.1

Subsystem: oleate biosynthesis I (plants)